One carbon pool by folate in Methylocella silvestris BL2
Subsystem of KBase model GCF_000021745.1, a genome-scale metabolic model of Methylocella silvestris BL2. It holds 8 reactions and 7 genes.
The model file names no subsystems; reactions are grouped by the subsystem or pathway that their identifiers have in BiGG, VMH, KEGG or MetaCyc, so a group may be only a fragment of its pathway.

reaction | equation | compartment | EC | gene rule | PMID
5-methyltetrahydrofolate:NADP+ oxidoreductase | NADP + 5-Methyltetrahydrofolate ⇌ NADPH + H+ + 5-10-Methylenetetrahydrofolate | cytosol | 1.5.1.20 | MSIL_RS18000 | -
5,10-methylenetetrahydrofolate:NADP+ oxidoreductase | NADP + 5-10-Methylenetetrahydrofolate ⇌ NADPH + 5-10-Methenyltetrahydrofolate | cytosol | 1.5.1.5 | MSIL_RS09585 | -
5,10-Methenyltetrahydrofolate 5-hydrolase(decyclizing) | H2O + 5-10-Methenyltetrahydrofolate ⇌ H+ + 10-Formyltetrahydrofolate | cytosol | 3.5.4.9 | MSIL_RS08720 or MSIL_RS09585 | -
Formate:tetrahydrofolate ligase (ADP-forming) | ATP + Formate + Tetrahydrofolate ⇌ ADP + Phosphate + 10-Formyltetrahydrofolate | cytosol | 6.3.4.3 | MSIL_RS08720 | -
5-methyltetrahydrofolate:NAD+ oxidoreductase | NAD + 5-Methyltetrahydrofolate ⇌ NADH + H+ + 5-10-Methylenetetrahydrofolate | cytosol | 1.5.1.20 | MSIL_RS18000 | -
5-Formyltetrahydrofolate cyclo-ligase (ADP-forming) | ATP + 5-Formyltetrahydrofolate → ADP + Phosphate + 5-10-Methenyltetrahydrofolate | cytosol | 6.3.3.2 | MSIL_RS11650 | -
5,6,7,8-Tetrahydrofolate:NADP+ oxidoreductase | NADP + Tetrahydrofolate ⇌ NADPH + H+ + Dihydrofolate | cytosol | 1.5.1.3 | MSIL_RS04085 or (MSIL_RS13445 and MSIL_RS03065) | -
Dihydrofolate:NADP+ oxidoreductase | NADP + Dihydrofolate ⇌ NADPH + H+ + Folate | cytosol | 1.5.1.3 | MSIL_RS04085 or (MSIL_RS03065 and MSIL_RS13445) | -

Genes: MSIL_RS18000, MSIL_RS09585, MSIL_RS08720, MSIL_RS11650, MSIL_RS04085, MSIL_RS03065, MSIL_RS13445